Organism: Saccharomyces cerevisiae S288C
Source: YMDB

Reactions of these enzymes among the pathway's metabolites
1. PA(15:1(11Z)/15:1(11Z)) + Hydrogen Ion + Cytidine triphosphate => Pyrophosphate + CDP-DG(15:1(11Z)/15:1(11Z)); enzyme: Phosphatidate cytidylyltransferase (CDS1), Phosphatidate cytidylyltransferase, mitochondrial (TAM41)
2. CDP-DG(15:1(11Z)/15:1(11Z)) + Glycerol 3-phosphate => PGP(15:1(11Z)/15:1(11Z)) + Hydrogen Ion + Cytidine monophosphate; enzyme: CDP-diacylglycerol--glycerol-3-phosphate 3-phosphatidyltransferase (PGS1)
3. PGP(15:1(11Z)/15:1(11Z)) + Water => Phosphate + PG(15:1(11Z)/15:1(11Z)); enzyme: Phosphatidylglycerophosphatase GEP4, mitochondrial (GEP4)
4. PG(15:1(11Z)/15:1(11Z)) + CDP-DG(18:1(11Z)/20:1(11Z)) => Cytidine monophosphate + Hydrogen Ion + CL(15:1(11Z)/15:1(11Z)/18:1(11Z)/20:1(11Z)); enzyme: Cardiolipin synthase (CRD1)
5. CL(15:1(11Z)/15:1(11Z)/18:1(11Z)/20:1(11Z)) => 1-MLCL(0:0/16:0/16:0/16:0); enzyme: Cld1p (N1P9W4)
6. 2-MLCL(16:0/16:0/16:0/0:0) => CL(15:1(11Z)/15:1(11Z)/18:1(11Z)/20:1(11Z)); enzyme: Taz1p (N1NWI7)

Proteins
Probable 1-acyl-sn-glycerol-3-phosphate acyltransferase (SLC1, YDL052C, P33333); Glycerol-3-phosphate O-acyltransferase 1 (GPT1, YBL011W, P32784); Glycerol-3-phosphate O-acyltransferase 2 (GPT2, YKR067W, P36148); Lysophospholipid acyltransferase (ALE1, YOR175C, Q08548); CDP-diacylglycerol--glycerol-3-phosphate 3-phosphatidyltransferase (PGS1, YCL004W, P25578); Phosphatidate cytidylyltransferase (CDS1, YBR029C, P38221); Cardiolipin synthase (CRD1, YDL142C, Q07560); Lipase 5 (TGL5, YOR081C, Q12043); Lipase 4 (TGL4, YKR089C, P36165); Phosphatidylglycerophosphatase GEP4, mitochondrial (GEP4, YHR100C, P38812); Taz1p (N1NWI7); Cld1p (N1P9W4); Mitochondrial distribution and morphology protein 35 (MDM35, YKL053C-A, O60200); Mitochondrial distribution and morphology protein 10 (MDM10, YAL010C, P18409); Maintenance of mitochondrial morphology protein 1 (MMM1, YLL006W, P41800); Mitochondrial distribution and morphology protein 34 (MDM34, YGL219C, P53083); Phosphatidate cytidylyltransferase, mitochondrial (TAM41, YGR046W, P53230); Protein UPS1, mitochondrial (UPS1, YLR193C, Q05776); Lysophosphatidic acid:oleoyl-CoA acyltransferase 1 (LOA1, YPR139C, Q06508); Mitochondrial distribution and morphology protein 12 (MDM12, YOL009C, Q92328)

Metabolites
Coenzyme A; Glycerol 3-phosphate; Pyrophosphate; LPA(16:0/0:0); Cytidine triphosphate; Palmityl-CoA; Dihydroxyacetone phosphate; Cytidine monophosphate; NADPH; NADP; hexadec-2-enoyl-CoA; palmitoyl-CoA; hydron; water; phosphate; PA(16:0/16:1(9Z)); CL(15:1(11Z)/15:1(11Z)/18:1(11Z)/20:1(11Z)); 1-MLCL(0:0/16:0/16:0/16:0); 2-MLCL(16:0/16:0/16:0/0:0); CDP-DG(15:1(11Z)/15:1(11Z)); CDP-DG(18:1(11Z)/20:1(11Z)); PA(15:1(11Z)/15:1(11Z)); PGP(15:1(11Z)/15:1(11Z)); PG(15:1(11Z)/15:1(11Z)); Glycerone phosphate

Pathway: Cardiolipin Biosynthesis CL(15:1(11Z)/15:1(11Z)/18:1(11Z)/20:1(11Z)) (PW011884)